Nucleotide excision repair - Pasteurella multocida subsp. multocida Pm70
KEGG pathway pmu03420
Organism: Pasteurella multocida subsp. multocida Pm70 (Prokaryotes > Bacteria > other Gammaproteobacteria > Pasteurella)
Genes are placed on KEGG's reference pathway by orthology. The organism may not use every step.
Class: Genetic Information Processing > Replication and repair

Nucleotide excision repair (NER) is a mechanism to recognize and repair bulky DNA damage caused by compounds, environmental carcinogens, and exposure to UV-light. In humans hereditary defects in the NER pathway are linked to at least three diseases: xeroderma pigmentosum (XP), Cockayne syndrome (CS), and trichothiodystrophy (TTD). The repair of damaged DNA involves at least 30 polypeptides within two different sub-pathways of NER known as transcription-coupled repair (TCR-NER) and global genome repair (GGR-NER). TCR refers to the expedited repair of lesions located in the actively transcribed strand of genes by RNA polymerase II (RNAP II). In GGR-NER the first step of damage recognition involves XPC-hHR23B complex together with XPE complex (in prokaryotes, uvrAB complex). The following steps of GGR-NER and TCR-NER are similar.

Genes:
mfd (PM1041): Mfd [K03723; EC 5.6.2.4]
uvrA (PM1951): UvrA [K03701]
uvrB (PM0429): UvrB [K03702]
uvrC (PM0857): UvrC [K03703]
uvrD (PM0411): UvrD [K03657; EC 5.6.2.4]
polA (PM1065): PolA [K02335; EC 2.7.7.7]
lig (PM1716): Lig [K01972; EC 6.5.1.2]
